One subsystem of SRR22360819_bin.26 (ParkinsonLab/Chicken_microbiome), a genome-scale metabolic model of an organism or community that the file does not name: 4 reactions and 1 gene.

reaction | equation | compartment | EC | gene rule | PMID
D-fructose-1,6-bisphosphate D-glyceraldehyde-3-phosphate-lyase (glycerone-phosphate-forming) | D-fructose-1,6-bisphosphate ⇌ Glyceraldehyde3-phosphate + Glycerone-phosphate | cytosol | 4.1.2.13, 4.1.2.7 | k141_132428_773_3 | -
Sedoheptulose 1,7-bisphosphate D-glyceraldehyde-3-phosphate-lyase | Sedoheptulose 1,7-bisphosphate ⇌ Glycerone-phosphate + D-Erythrose4-phosphate | cytosol | 4.1.2.13, 4.1.2.7 | k141_132428_773_3 | -
D-Fructose 1-phosphate D-glyceraldehyde-3-phosphate-lyase | D-fructose-1-phosphate ⇌ D-Glyceraldehyde + Glycerone-phosphate | cytosol | 4.1.2.13, 4.1.2.7 | k141_132428_773_3 | -
beta-D-fructose-1,6-bisphosphate D-glyceraldehyde-3-phosphate-lyase (glycerone-phosphate-forming) | 1,6-di-O-phosphonato-beta-D-fructofuranose ⇌ Glyceraldehyde3-phosphate + Glycerone-phosphate | cytosol | 4.1.2.13, 4.1.2.7 | k141_132428_773_3 | -

Subsystem: sedoheptulose bisphosphate bypass